Nucleotide salvage pathway in Listeria monocytogenes
Subsystem of Listeria_monocytogenes_Finland_1988 (opencobra/cobratoolbox), a genome-scale metabolic model of Listeria monocytogenes. It holds 4 reactions and 4 genes.

- Adenine + 5-Phospho-alpha-D-ribose 1-diphosphate → AMP + Diphosphate in the cytosol. adenine phosphoribosyltransferase (EC 2.4.2.7, 2.4.2.8), encoded by 393127.9.peg.1533.
- 5-Phospho-alpha-D-ribose 1-diphosphate + Guanine → Diphosphate + GMP in the cytosol. guanine phosphoribosyltransferase (EC 2.4.2.22, 2.4.2.7, 2.4.2.8), encoded by 393127.9.peg.230.
- Hypoxanthine + 5-Phospho-alpha-D-ribose 1-diphosphate → Diphosphate + IMP in the cytosol. hypoxanthine phosphoribosyltransferase (Hypoxanthine) (EC 2.4.2.8), encoded by 393127.9.peg.230.
- 5-Phospho-alpha-D-ribose 1-diphosphate + uracil → Diphosphate + UMP in the cytosol. uracil phosphoribosyltransferase (EC 2.4.2.9), encoded by (393127.9.peg.2506 or 393127.9.peg.1857) and 393127.9.peg.1857.

Genes: 393127.9.peg.1533, 393127.9.peg.230, 393127.9.peg.2506, 393127.9.peg.1857